Transport in an organism or community that the file does not name (part 2 of 2)
Subsystem of SRR9220394.asm1 (Gibbons-Lab/2021_microbiome_course_data), a genome-scale metabolic model of an organism or community that the file does not name. It holds 215 reactions and 206 genes.
The model file names no subsystems; reactions are grouped by the subsystem or pathway that their identifiers have in BiGG, VMH, KEGG or MetaCyc, so a group may be only a fragment of its pathway.

- ATP [cytosol] + H2O [cytosol] + L-Histidine [extracellular space] -> ADP [cytosol] + H+ [cytosol] + L-Histidine [cytosol] + Phosphate [cytosol]. L-histidine transport via ABC system (EC 3.6.3.21), encoded by k141_1245_22 or k141_1245_23 or k141_281_27 or k141_335_15 or k141_350_17 or k141_522_34 or k141_522_35.
- 4-Amino-5-hydroxymethyl-2-methylpyrimidine [extracellular space] + ATP [cytosol] + H2O [cytosol] -> 4-Amino-5-hydroxymethyl-2-methylpyrimidine [cytosol] + ADP [cytosol] + H+ [cytosol] + Phosphate [cytosol]. Hydroxymethl pyrimidine phosphate ABC transport, encoded by k141_223_8 or (k141_223_8 and k141_223_9).
- H+ [extracellular space] + Hydroquinone [extracellular space] <-> H+ [cytosol] + Hydroquinone [cytosol]. Hydroquinone transport inout via proton symport, no gene assigned.
- ATP [cytosol] + H2O [cytosol] + L-Isoleucine [extracellular space] -> ADP [cytosol] + H+ [cytosol] + L-Isoleucine [cytosol] + Phosphate [cytosol]. L-isoleucine transport via ABC system, encoded by k141_1245_22 or k141_1245_23 or k141_335_15 or k141_522_34 or k141_522_35 or (k141_571_4 and k141_571_5 and k141_571_6 and k141_571_7).
- H+ [extracellular space] + L-Isoleucine [extracellular space] -> H+ [cytosol] + L-Isoleucine [cytosol]. L isoleucine reversible transport via proton symport, encoded by k141_281_17.
- Myo-Inositol [extracellular space] <-> Myo-Inositol [cytosol]. Myo-Inositol transport (transport mechanism unknown - evidence from biolog data), no gene assigned.
- ATP [cytosol] + H2O [cytosol] + Myo-Inositol [extracellular space] -> ADP [cytosol] + H+ [cytosol] + Myo-Inositol [cytosol] + Phosphate [cytosol]. Inositol transport in via ABC transport, encoded by k141_1057_1 and k141_556_43.
- H+ [extracellular space] + Inosine [extracellular space] -> H+ [cytosol] + Inosine [cytosol]. Inosine transport in via proton symport, encoded by k141_556_32.
- ATP [cytosol] + H2O [cytosol] + Potassium [extracellular space] -> ADP [cytosol] + H+ [cytosol] + Potassium [cytosol] + Phosphate [cytosol]. Potassium ABC transporter (EC 3.6.3.10, 3.6.3.12), encoded by k141_175_102.
- Potassium [extracellular space] <-> Potassium [cytosol]. Potassium transport via uniport (facilitated diffusion), encoded by k141_211_6 or k141_790_2.
- ATP [cytosol] + H2O [cytosol] + Lactose [extracellular space] -> ADP [cytosol] + H+ [cytosol] + Lactose [cytosol] + Phosphate [cytosol]. Lactose transport via ABC system (import), encoded by k141_1287_44 or k141_175_127 or (k141_175_128 and k141_995_1).
- L-Cysteate [extracellular space] + ATP [cytosol] + H2O [cytosol] -> L-Cysteate [cytosol] + ADP [cytosol] + H+ [cytosol] + Phosphate [cytosol]. Cysteate transport via ABC system, encoded by k141_175_13.
- ATP [cytosol] + H2O [cytosol] + L-Leucine [extracellular space] -> ADP [cytosol] + H+ [cytosol] + L-Leucine [cytosol] + Phosphate [cytosol]. L-leucine transport via ABC system, encoded by k141_1245_22 or k141_1245_23 or k141_335_15 or k141_522_34 or k141_522_35 or (k141_571_4 and k141_571_5 and k141_571_6 and k141_571_7).
- L-Leucine [periplasm] + Sodium [periplasm] <-> L-Leucine [cytosol] + Sodium [cytosol]. L-leucine transport in via sodium symport, encoded by k141_281_17.
- H+ [extracellular space] + L-Leucine [extracellular space] -> H+ [cytosol] + L-Leucine [cytosol]. L leucine reversible transport via proton symport, encoded by k141_281_17 or k141_35_7.
- H+ [extracellular space] + Lipoate [extracellular space] -> H+ [cytosol] + Lipoate [cytosol]. Lipoate transport via proton symport, encoded by k141_525_12.
- ATP [cytosol] + H2O [cytosol] + Laminaribiose [extracellular space] -> ADP [cytosol] + H+ [cytosol] + Laminaribiose [cytosol] + Phosphate [cytosol]. Laminoribiose transport via ABC-transporter, encoded by k141_175_20 or k141_874_1.
- ATP [cytosol] + H2O [cytosol] + Lysine-glutamine-glycine tripeptide [extracellular space] -> ADP [cytosol] + H+ [cytosol] + Lysine-glutamine-glycine tripeptide [cytosol] + Phosphate [cytosol]. Tripeptide transport, encoded by k141_350_25.
- ATP [cytosol] + H2O [cytosol] + Maltoheptaose [extracellular space] -> ADP [cytosol] + H+ [cytosol] + Maltoheptaose [cytosol] + Phosphate [cytosol]. MALTHPabc, encoded by k141_1057_1 and k141_175_20 and k141_175_21.
- ATP [cytosol] + H2O [cytosol] + Maltohexaose [extracellular space] -> ADP [cytosol] + H+ [cytosol] + Maltohexaose [cytosol] + Phosphate [cytosol]. Maltohexaose transport via ABC system, encoded by k141_1057_1 and k141_556_43 and k141_556_44 and k141_556_45.
- ATP [cytosol] + H2O [cytosol] + Maltotriose [extracellular space] -> ADP [cytosol] + H+ [cytosol] + Maltotriose [cytosol] + Phosphate [cytosol]. Maltotriose transport via ABC system (EC 3.6.3), encoded by k141_175_20 or (k141_556_45 and k141_995_1) or (k141_1057_1 and k141_556_43 and k141_556_44 and k141_556_45).
- ATP [cytosol] + H2O [cytosol] + Maltose [extracellular space] -> ADP [cytosol] + H+ [cytosol] + Maltose [cytosol] + Phosphate [cytosol]. Maltose transport via ABC system (EC 3.6.3.19), encoded by k141_1057_1 or k141_175_127 or k141_175_20 or (k141_175_127 and k141_556_44) or (k141_175_128 and k141_556_43) or (k141_556_45 and k141_995_1) or (k141_1057_1 and k141_175_127 and k141_175_128) or (k141_1057_1 and k141_175_20 and k141_175_21) or (k141_556_43 and k141_556_44 and k141_556_45).
- Maltose [extracellular space] + Phosphoenolpyruvate [cytosol] -> Maltose 6'-phosphate [cytosol] + Pyruvate [cytosol]. Maltose transport via PEP:Pyr PTS, encoded by (k141_146_4 and k141_158_49) or (k141_522_53 and k141_522_54) or (k141_146_5 and k141_522_53 and k141_522_54 and k141_947_10).
- 2 H+ [extracellular space] + L-Lactate [cytosol] + L-Malate [extracellular space] + Sodium [cytosol] -> 2 H+ [cytosol] + L-Lactate [extracellular space] + L-Malate [cytosol] + Sodium [extracellular space]. Malate HNa lactate antiporter, encoded by k141_146_45.
- H+ [extracellular space] + L-Malate [extracellular space] -> H+ [cytosol] + L-Malate [cytosol]. L malate reversible transport via proton symport, encoded by k141_463_68.
- L-Malate [extracellular space] + Sodium [extracellular space] -> L-Malate [cytosol] + Sodium [cytosol]. Namalate symporter, encoded by k141_463_68.
- ATP [cytosol] + H2O [cytosol] + Mannobiose (beta-1,4) [extracellular space] -> ADP [cytosol] + H+ [cytosol] + Mannobiose (beta-1,4) [cytosol] + Phosphate [cytosol]. Mannobiose transport via ABC transporter, encoded by (k141_2_34 and k141_665_2 and k141_874_1) or (k141_1287_45 and k141_2_34 and k141_665_2 and k141_874_1).
- ATP [cytosol] + H2O [cytosol] + Mannotriose (beta-1,4) [extracellular space] -> ADP [cytosol] + H+ [cytosol] + Mannotriose (beta-1,4) [cytosol] + Phosphate [cytosol]. Mannotriose transport via ABC transporter, encoded by k141_2_34 and k141_665_2 and k141_874_1.
- D-Mannose [extracellular space] + Phosphoenolpyruvate [cytosol] -> D-Mannose 6-phosphate [cytosol] + Pyruvate [cytosol]. D-mannose transport via PEP:Pyr PTS, encoded by k141_525_25 or (k141_1235_4 and k141_753_15) or (k141_1262_5 and k141_753_15) or (k141_1057_10 and k141_1057_8 and k141_1057_9) or (k141_1057_10 and k141_1057_9 and k141_553_8) or (k141_1057_9 and k141_525_25 and k141_525_27) or (k141_522_53 and k141_522_54 and k141_525_25) or (k141_522_53 and k141_522_54 and k141_525_26) or (k141_522_53 and k141_522_54 and k141_525_27) or (k141_522_53 and k141_522_54 and k141_753_15) or (k141_1057_10 and k141_1057_9 and k141_525_24 and k141_553_7) or (k141_522_53 and k141_522_54 and k141_753_15 and k141_947_10).
- ATP [cytosol] + H2O [cytosol] + Melibiose [extracellular space] -> ADP [cytosol] + H+ [cytosol] + Melibiose [cytosol] + Phosphate [cytosol]. Melibiose transport via ABC system (import), encoded by k141_175_20.
- ATP [cytosol] + H2O [cytosol] + L-Methionine Sulfoxide [extracellular space] -> ADP [cytosol] + H+ [cytosol] + L-Methionine Sulfoxide [cytosol] + Phosphate [cytosol]. L-Methionine S-oxide transport via ABC system, encoded by (k141_146_43 and k141_158_60) or (k141_158_60 and k141_158_61).
- ATP [cytosol] + H2O [cytosol] + L-methionine-R-sulfoxide [extracellular space] -> ADP [cytosol] + H+ [cytosol] + L-methionine-R-sulfoxide [cytosol] + Phosphate [cytosol]. L-Methionine R-oxide transport via ABC system, encoded by (k141_146_43 and k141_158_60) or (k141_158_60 and k141_158_61).
- ATP [cytosol] + H2O [cytosol] + L methionine R oxide [extracellular space] -> ADP [cytosol] + H+ [cytosol] + L methionine R oxide [cytosol] + Phosphate [cytosol]. L methionine R oxide transport via ABC system, encoded by (k141_158_59 and k141_158_60 and k141_158_61) or (k141_281_27 and k141_522_35 and k141_537_1).
- ATP [cytosol] + H2O [cytosol] + L Methionine S oxide [extracellular space] -> ADP [cytosol] + H+ [cytosol] + L Methionine S oxide [cytosol] + Phosphate [cytosol]. L methionine S oxide transport via ABC system, encoded by (k141_158_59 and k141_158_60 and k141_158_61) or (k141_281_27 and k141_522_35 and k141_537_1).
- ATP [cytosol] + H2O [cytosol] + L-Methionine [extracellular space] -> ADP [cytosol] + H+ [cytosol] + L-Methionine [cytosol] + Phosphate [cytosol]. L-methionine transport via ABC system, encoded by k141_1245_22 or k141_1245_23 or k141_335_15 or k141_522_34 or k141_522_35 or (k141_146_41 and k141_146_42) or (k141_146_42 and k141_146_43) or (k141_146_42 and k141_158_61) or (k141_146_43 and k141_158_60) or (k141_158_60 and k141_158_61) or (k141_146_41 and k141_146_42 and k141_146_43) or (k141_146_41 and k141_146_42 and k141_158_61) or (k141_146_41 and k141_146_43 and k141_158_60) or (k141_146_41 and k141_158_60 and k141_158_61) or (k141_158_59 and k141_158_60 and k141_158_61) or (k141_281_27 and k141_522_35 and k141_537_1).
- D-Mannitol 1-phosphate [extracellular space] <-> D-Mannitol 1-phosphate [cytosol]. D-Mannitol 1-phosphate transport (transport mechanism unknown - evidence from biolog data), no gene assigned.
- D-Mannitol [extracellular space] + Phosphoenolpyruvate [cytosol] -> D-Mannitol 1-phosphate [cytosol] + Pyruvate [cytosol]. Mannitol transport via PEP:Pyr PTS, encoded by (k141_522_53 and k141_522_54) or (k141_1262_6 and k141_522_53 and k141_522_54).
- ATP [cytosol] + H2O [cytosol] + Methanesulfonate [extracellular space] -> ADP [cytosol] + H+ [cytosol] + Methanesulfonate [cytosol] + Phosphate [cytosol]. Methanesulfonate transport via ABC system, encoded by k141_175_13.
- Potassium [periplasm] + Sodium [periplasm] -> Potassium [cytosol] + Sodium [cytosol]. Potassium/sodium symport system (periplasm), encoded by k141_463_33.
- 2 H+ [extracellular space] + Sodium [cytosol] -> 2 H+ [cytosol] + Sodium [extracellular space]. Sodium proton antiporter (H:NA is 2), encoded by (k141_146_45 and k141_556_60) or (k141_556_60 and k141_947_19).
- H+ [extracellular space] + Nitrite [extracellular space] -> H+ [cytosol] + Nitrite [cytosol]. Nitrite transport in via proton symport, reversible, encoded by k141_1287_70.
- Oxalate [extracellular space] <-> Oxalate [cytosol]. OXAt_1, no gene assigned.
- H+ [extracellular space] + L-Phenylalanine [extracellular space] -> H+ [cytosol] + L-Phenylalanine [cytosol]. L phenylalanine reversible transport via proton symport, encoded by k141_281_19.
- ATP [cytosol] + H2O [cytosol] + Phosphate [extracellular space] -> ADP [cytosol] + H+ [cytosol] + 2 Phosphate [cytosol]. Phosphate transport via ABC system (EC 3.6.3.27), encoded by k141_210_23 or k141_210_24 or k141_210_25 or k141_210_27 or (k141_210_25 and k141_210_27) or (k141_210_24 and k141_210_25 and k141_210_27) or (k141_210_23 and k141_210_24 and k141_210_25 and k141_210_27) or (k141_210_24 and k141_210_25 and k141_210_27 and k141_62_9) or (k141_210_24 and k141_210_25 and k141_210_26 and k141_210_27 and k141_62_9).
- Propanoyl phosphate [extracellular space] <-> Propanoyl phosphate [cytosol]. Propanoyl phosphate transport (transport mechanism unknown - evidence from biolog data), no gene assigned.
- ATP [cytosol] + H2O [cytosol] + Diphosphate [extracellular space] -> ADP [cytosol] + H+ [cytosol] + Phosphate [cytosol] + Diphosphate [cytosol]. Diphosphate transport in via ABC system, encoded by k141_210_24 and k141_210_25 and k141_210_26 and k141_210_27 and k141_62_9.
- ATP [cytosol] + H2O [cytosol] + Proline-histidine-glutamine tripeptide [extracellular space] -> ADP [cytosol] + H+ [cytosol] + Phosphate [cytosol] + Proline-histidine-glutamine tripeptide [cytosol]. Tripeptide Opp3 transport, encoded by k141_1245_30 and k141_1245_32 and k141_1245_33 and k141_1245_34 and k141_1245_35.
- ATP [cytosol] + H2O [cytosol] + L-Proline [extracellular space] -> ADP [cytosol] + H+ [cytosol] + Phosphate [cytosol] + L-Proline [cytosol]. L-proline transport via ABC system, encoded by k141_1245_22 or k141_1245_23 or k141_209_8 or k141_335_15 or k141_522_34 or k141_522_35 or (k141_1021_76 and k141_1021_77) or (k141_175_17 and k141_175_18) or (k141_175_18 and k141_328_4).
- ATP [cytosol] + H2O [cytosol] + Putrescine [extracellular space] -> ADP [cytosol] + H+ [cytosol] + Phosphate [cytosol] + Putrescine [cytosol]. Putrescine transport via ABC system (EC 3.6.3.31), encoded by k141_1057_1 or k141_362_13 or k141_47_2 or k141_631_26 or (k141_571_25 and k141_631_26 and k141_631_29) or (k141_631_26 and k141_631_28 and k141_631_29) or (k141_631_26 and k141_631_27 and k141_631_28 and k141_631_29).
- Agmatine [periplasm] + Putrescine [cytosol] <-> Agmatine [cytosol] + Putrescine [periplasm]. Agmatine/putrescine antiporter (periplasm), encoded by k141_1009_16 or k141_1103_3 or k141_281_19.
- H+ [extracellular space] + Riboflavin C17H20N4O6 [extracellular space] -> H+ [cytosol] + Riboflavin C17H20N4O6 [cytosol]. Riboflavin transport in via proton symport, encoded by k141_175_90 or (k141_1287_30 and k141_1287_31 and k141_1287_32 and k141_175_90).
- L-Rhamnose [extracellular space] <-> L-Rhamnose [cytosol]. L-Rhamnose transport (transport mechanism unknown - evidence from biolog data), no gene assigned.
- ATP [cytosol] + H2O [cytosol] + L-Rhamnose [extracellular space] -> ADP [cytosol] + H+ [cytosol] + Phosphate [cytosol] + L-Rhamnose [cytosol]. L-rhamnose transport (ATP-dependent), encoded by k141_1245_33 and k141_1245_35 and k141_1287_41.
- Phosphoenolpyruvate [cytosol] + Salicin [extracellular space] -> Pyruvate [cytosol] + Salicin 6-phosphate [cytosol]. Salicin transport via PEP:Pyr PTS, encoded by (k141_210_54 and k141_522_53) or (k141_522_53 and k141_522_54) or (k141_146_14 and k141_522_53 and k141_522_54).
- Salicylate [extracellular space] <-> Salicylate [cytosol]. SALCt, no gene assigned.
- ATP [cytosol] + H2O [cytosol] + Serine-glutamine-glycine tripeptide [extracellular space] -> ADP [cytosol] + H+ [cytosol] + Phosphate [cytosol] + Serine-glutamine-glycine tripeptide [cytosol]. Tripeptide transport, encoded by k141_350_25 or (k141_1245_30 and k141_1245_32 and k141_1245_33 and k141_1245_34 and k141_1245_35).
- ATP [cytosol] + H2O [cytosol] + L-Serine [periplasm] -> ADP [cytosol] + H+ [cytosol] + Phosphate [cytosol] + L-Serine [cytosol]. L-serine transport via ABC system (periplasm), encoded by k141_571_4 and k141_571_5 and k141_571_6 and k141_571_7.
- H+ [extracellular space] + L-Serine [extracellular space] -> H+ [cytosol] + L-Serine [cytosol]. L serine reversible transport via proton symport, encoded by k141_1009_16 or k141_281_19.
- ATP [cytosol] + H2O [cytosol] + Iron bound extracellular staphyloferrin B [extracellular space] -> ADP [cytosol] + Fe2+ [cytosol] + H+ [cytosol] + Phosphate [cytosol] + Staphyloferrin B [cytosol]. Siderophore Mediated Iron Acquisition: Staphyloferrin A transport via ABC, encoded by k141_655_5 and k141_655_7.
- Staphyloferrin B [cytosol] -> Staphyloferrin B [extracellular space]. STFRNBt, encoded by k141_1245_17.
- ATP [cytosol] + H2O [cytosol] + Iron bound extracellular staphyloferrin A [extracellular space] -> ADP [cytosol] + Fe2+ [cytosol] + H+ [cytosol] + Phosphate [cytosol] + Staphyloferrin A [cytosol]. Siderophore Mediated Iron Acquisition: Staphyloferrin B transport via ABC, encoded by k141_1287_55 and k141_655_5 and k141_655_6.
- ATP [cytosol] + H2O [cytosol] + Staphyloferrin A [cytosol] -> ADP [cytosol] + H+ [cytosol] + Phosphate [cytosol] + Staphyloferrin A [extracellular space]. Siderophore Mediated Iron Acquisition: Staphyloferrin A export, encoded by k141_655_5 and k141_655_7.
- H+ [extracellular space] + Sulfate [extracellular space] -> H+ [cytosol] + Sulfate [cytosol]. Sulfate transport in via proton symport, encoded by k141_525_17.
- ATP [cytosol] + H2O [cytosol] + Spermidine [extracellular space] -> ADP [cytosol] + H+ [cytosol] + Phosphate [cytosol] + Spermidine [cytosol]. Spermidine transport via ABC system (EC 3.6.3.31), encoded by k141_631_26 or k141_631_28 or (k141_571_25 and k141_631_26 and k141_631_29) or (k141_631_26 and k141_631_28 and k141_631_29) or (k141_631_26 and k141_631_27 and k141_631_28 and k141_631_29).
- ATP [cytosol] + H2O [cytosol] + Sucrose [periplasm] -> ADP [cytosol] + H+ [cytosol] + Phosphate [cytosol] + Sucrose [cytosol]. Sucrose ABC transporter (periplasm), encoded by k141_1057_1 and k141_175_20.
- Phosphoenolpyruvate [cytosol] + Sucrose [extracellular space] -> Pyruvate [cytosol] + Sucrose 6-phosphate [cytosol]. Sucrose transport via PEP:Pyr PTS, encoded by k141_281_9 or (k141_522_53 and k141_522_54) or (k141_281_9 and k141_522_53 and k141_522_54) or (k141_522_53 and k141_522_54 and k141_790_8).
- ATP [cytosol] + H2O [cytosol] + Sulfate [extracellular space] -> ADP [cytosol] + H+ [cytosol] + Phosphate [cytosol] + Sulfate [cytosol]. Sulfate transport via ABC system (EC 3.6.3.25), encoded by k141_1287_31 or k141_175_9 or k141_362_13 or k141_463_55 or (k141_175_65 and k141_571_25).
- Sulfur [extracellular space] <-> Sulfur [cytosol]. Sulfur diffusion, spontaneous (no gene).
- L-tartrate [extracellular space] <-> L-tartrate [cytosol]. L-tartrate transport (transport mechanism unknown - evidence from biolog data), no gene assigned.
- Succinate [cytosol] + L-tartrate [extracellular space] <-> Succinate [extracellular space] + L-tartrate [cytosol]. Tartrate/succinate antiporter, no gene assigned.
- ATP [cytosol] + H2O [cytosol] + Taurine [extracellular space] -> ADP [cytosol] + H+ [cytosol] + Phosphate [cytosol] + Taurine [cytosol]. Taurine transport via ABC system (EC 3.6.3.36), encoded by k141_1243_8 or k141_175_13.
- H+ [extracellular space] + Thymidine [extracellular space] -> H+ [cytosol] + Thymidine [cytosol]. Thymidine transport in via proton symport, encoded by k141_556_32.
- ATP [cytosol] + H2O [cytosol] + Thiamin [extracellular space] -> ADP [cytosol] + H+ [cytosol] + Phosphate [cytosol] + Thiamin [cytosol]. Thiamine transport via ABC system, encoded by k141_223_8 or (k141_223_8 and k141_223_9).
- H+ [extracellular space] + L-Threonine [extracellular space] -> H+ [cytosol] + L-Threonine [cytosol]. L threonine reversible transport via proton symport, encoded by k141_281_19.
- ATP [cytosol] + H2O [cytosol] + Trehalose [extracellular space] -> ADP [cytosol] + H+ [cytosol] + Phosphate [cytosol] + Trehalose [cytosol]. Trehalose  transport via ABC system, encoded by (k141_556_45 and k141_995_1) or (k141_1057_1 and k141_175_20 and k141_175_21).
- Phosphoenolpyruvate [cytosol] + Trehalose [extracellular space] -> Pyruvate [cytosol] + Alpha,alpha'-Trehalose 6-phosphate [cytosol]. Trehalose transport via PEP:Pyr PTS (EC 2.7.1.69), encoded by k141_158_49 or (k141_1216_90 and k141_522_53 and k141_522_54) or (k141_281_9 and k141_522_53 and k141_522_54).
- H+ [extracellular space] + L-Tryptophan [extracellular space] -> H+ [cytosol] + L-Tryptophan [cytosol]. L tryptophan reversible transport via proton symport, encoded by k141_281_19.
- ATP [cytosol] + H2O [cytosol] + Thiosulfate [extracellular space] -> ADP [cytosol] + H+ [cytosol] + Phosphate [cytosol] + Thiosulfate [cytosol]. Thiosulfate transport via ABC system (EC 3.6.3.25), encoded by k141_1287_31 or k141_175_9 or k141_362_13.
- Trithionate [extracellular space] -> Trithionate [periplasm]. Trithionate transport, no gene assigned.
- H+ [extracellular space] + Tetracycline [cytosol] -> H+ [cytosol] + Tetracycline [extracellular space]. Tetracyline/H+ Antiport, encoded by k141_303_2.
- H+ [extracellular space] + L-Tyrosine [extracellular space] -> H+ [cytosol] + L-Tyrosine [cytosol]. L tyrosine reversible transport via proton symport, encoded by k141_281_19.
- H+ [extracellular space] + Urate [extracellular space] -> H+ [cytosol] + Urate [cytosol]. Urate permease, encoded by k141_1216_75.
- H+ [extracellular space] + Uracil [extracellular space] -> H+ [cytosol] + Uracil [cytosol]. Uracil transport in via proton symport, encoded by k141_1216_75 or k141_172_12.
- ATP [cytosol] + H2O [cytosol] + L-Valine [extracellular space] -> ADP [cytosol] + H+ [cytosol] + Phosphate [cytosol] + L-Valine [cytosol]. L-valine transport via ABC system, encoded by k141_1245_22 or k141_1245_23 or k141_335_15 or k141_522_34 or k141_522_35 or (k141_571_4 and k141_571_5 and k141_571_6 and k141_571_7).
- H+ [extracellular space] + L-Valine [extracellular space] -> H+ [cytosol] + L-Valine [cytosol]. L valine reversible transport via proton symport, encoded by k141_281_17 or k141_35_7.
- H+ [extracellular space] + Xanthine [extracellular space] -> H+ [cytosol] + Xanthine [cytosol]. Xanthine transport in via proton symport, encoded by k141_1216_75 or k141_172_12.
- ATP [cytosol] + H2O [cytosol] + Xylotriose [extracellular space] -> ADP [cytosol] + H+ [cytosol] + Phosphate [cytosol] + Xylotriose [cytosol]. Xylotriose ABC transport, encoded by k141_665_1 and k141_811_2 and k141_874_1.
- ATP [cytosol] + H2O [cytosol] + Xylan (4 backbone units, 1 glcur side chain) [extracellular space] -> ADP [cytosol] + H+ [cytosol] + Phosphate [cytosol] + Xylan (4 backbone units, 1 glcur side chain) [cytosol]. Oligo-xylan ABC transport, encoded by (k141_665_1 and k141_811_2 and k141_874_1) or (k141_1245_34 and k141_1245_35 and k141_1287_43 and k141_1287_44).
- ATP [cytosol] + H2O [cytosol] + Xylobiose [extracellular space] -> ADP [cytosol] + H+ [cytosol] + Phosphate [cytosol] + Xylobiose [cytosol]. Xylobiose ABC transport, encoded by k141_665_1 and k141_811_2 and k141_874_1.
- ATP [cytosol] + H2O [cytosol] + D-Xylose [extracellular space] -> ADP [cytosol] + H+ [cytosol] + Phosphate [cytosol] + D-Xylose [cytosol]. D-xylose transport via ABC system, encoded by (k141_1262_19 and k141_362_12) or (k141_665_1 and k141_811_2 and k141_874_1) or (k141_1245_34 and k141_1245_35 and k141_1287_43 and k141_1287_44).
- H+ [extracellular space] + D-Xylose [extracellular space] -> H+ [cytosol] + D-Xylose [cytosol]. D-xylose transport in via proton symport, encoded by k141_175_128.
- ATP [cytosol] + H2O [cytosol] + Zinc [extracellular space] -> ADP [cytosol] + H+ [cytosol] + Phosphate [cytosol] + Zinc [cytosol]. Zinc transport via ABC system (EC 3.6.3.5), encoded by k141_1009_15 or k141_472_11 or k141_62_25 or (k141_1009_14 and k141_1009_15) or (k141_1009_15 and k141_225_18) or (k141_225_17 and k141_225_18) or (k141_225_16 and k141_225_17 and k141_225_18).
- Folate [extracellular space] -> Folate [cytosol]. Facilitated diffusion, encoded by k141_1287_30 and k141_1287_31 and k141_1287_32.
- R Acetoin [extracellular space] + ATP [cytosol] + H2O [cytosol] -> R Acetoin [cytosol] + ADP [cytosol] + H+ [cytosol] + Phosphate [cytosol]. Acetoin transport via ABC system, encoded by k141_691_18 or (k141_1290_9 and k141_175_9 and k141_691_18).
- R Acetoin [cytosol] + ATP [cytosol] + H2O [cytosol] -> R Acetoin [extracellular space] + ADP [cytosol] + H+ [cytosol] + Phosphate [cytosol]. Acetoin efflux  via ABC system, encoded by k141_1290_9 and k141_175_9 and k141_691_18.
- ATP [cytosol] + Choline [extracellular space] + H2O [cytosol] -> ADP [cytosol] + Choline [cytosol] + H+ [cytosol] + Phosphate [cytosol]. Choline transport via ABC system, encoded by (k141_175_17 and k141_175_18) or (k141_175_18 and k141_328_4) or (k141_328_1 and k141_328_2 and k141_328_3 and k141_328_4).
- ATP [cytosol] + Choline [cytosol] + H2O [cytosol] -> ADP [cytosol] + Choline [extracellular space] + H+ [cytosol] + Phosphate [cytosol]. T00114b, encoded by k141_175_18 and k141_328_4.
- ATP [cytosol] + Copper [extracellular space] + H2O [cytosol] -> ADP [cytosol] + Copper [cytosol] + H+ [cytosol] + Phosphate [cytosol]. Copper transport via ABC system (EC 3.6.3.4), encoded by k141_499_14 or k141_62_20.
- ATP [cytosol] + Copper [cytosol] + H2O [cytosol] -> ADP [cytosol] + Copper [extracellular space] + H+ [cytosol] + Phosphate [cytosol]. Copper export via ATPase (EC 3.6.3.4), encoded by k141_62_19 or k141_62_20 or (k141_62_19 and k141_62_20).
- ATP [cytosol] + H2O [cytosol] + D-Methionine [extracellular space] -> ADP [cytosol] + H+ [cytosol] + D-Methionine [cytosol] + Phosphate [cytosol]. D-methionine transport via ABC system, encoded by (k141_146_41 and k141_146_42) or (k141_146_41 and k141_146_42 and k141_146_43) or (k141_158_59 and k141_158_60 and k141_158_61) or (k141_281_27 and k141_522_35 and k141_537_1).
- H+ [extracellular space] + D-Methionine [cytosol] -> H+ [cytosol] + D-Methionine [extracellular space]. Methionine antiporter, encoded by k141_146_45.
- ATP [cytosol] + H2O [cytosol] + Molybdate [extracellular space] -> ADP [cytosol] + H+ [cytosol] + Molybdate [cytosol] + Phosphate [cytosol]. Molybdate transport via ABC system (EC 3.6.3.29), encoded by k141_146_26 or k141_175_9 or k141_362_13 or (k141_375_16 and k141_995_1).
- ATP [cytosol] + H2O [cytosol] + Molybdate [cytosol] -> ADP [cytosol] + H+ [cytosol] + Molybdate [extracellular space] + Phosphate [cytosol]. T06232b (EC 3.6.3.29), encoded by k141_375_16 and k141_995_1.
- ATP [cytosol] + H2O [cytosol] + D-Ribose [extracellular space] -> ADP [cytosol] + H+ [cytosol] + Phosphate [cytosol] + D-Ribose [cytosol]. D-ribose transport via ABC system (EC 3.6.3.17), encoded by k141_1262_19 or k141_175_127 or (k141_1057_1 and k141_175_127 and k141_175_128) or (k141_1057_1 and k141_175_20 and k141_175_21) or (k141_1262_19 and k141_1262_24 and k141_158_18) or (k141_1262_19 and k141_158_18 and k141_175_129).
- ATP [cytosol] + H2O [cytosol] + D-Ribose [cytosol] -> ADP [cytosol] + H+ [cytosol] + Phosphate [cytosol] + D-Ribose [extracellular space]. D ribose transport out via ABC system, encoded by k141_158_18 or k141_158_19 or (k141_1262_19 and k141_158_18 and k141_175_129).